One subsystem of KBase model GCF_001543285.1, a genome-scale metabolic model of Aerococcus viridans: 6 reactions and 15 genes.
The model file names no subsystems; reactions are grouped by the subsystem or pathway that their identifiers have in BiGG, VMH, KEGG or MetaCyc, so a group may be only a fragment of its pathway.

reaction | equation | compartment | EC | gene rule | PMID
Cadmium-translocating P-type ATPase | H2O [cytosol] + ATP [cytosol] + Cd2+ [cytosol] -> ADP [cytosol] + Phosphate [cytosol] + H+ [cytosol] + Cd2+ [extracellular space] | several | 3.6.3.3, 3.6.3.46, 3.A.3.-.- | AWM76_RS08535 and AWM76_RS00515 and AWM76_RS08650 and AWM76_RS08545 and AWM76_RS02585 and AWM76_RS00720 and AWM76_RS00335 and AWM76_RS08580 | -
phosphate-transporting ATPase | H2O [cytosol] + ATP [cytosol] + Phosphate [extracellular space] <-> ADP [cytosol] + 2 Phosphate [cytosol] + H+ [cytosol] | several | 3.6.3.27, 3.A.1.7.-, 7.3.2.1 | pstC [AWM76_RS09370] and pstB [AWM76_RS09360] and AWM76_RS09375 and pstA [AWM76_RS09365] | -
zinc transport via ABC system | H2O [cytosol] + ATP [cytosol] + Zn2+ [extracellular space] -> ADP [cytosol] + Phosphate [cytosol] + Zn2+ [cytosol] + H+ [cytosol] | several | 3.A.1.15.-, 7.2.2.s | AWM76_RS08175 and AWM76_RS08170 and AWM76_RS08180 | -
ATP phosphohydrolase (ferric-ion-transporting) | H2O [cytosol] + ATP [cytosol] + fe3 [extracellular space] -> ADP [cytosol] + Phosphate [cytosol] + H+ [cytosol] + fe3 [cytosol] | several | 3.6.3.30, 7.2.2.e | - | -
Mercury (Hg+2) ABC transporter | H2O [cytosol] + ATP [cytosol] + Hg2+ [cytosol] -> ADP [cytosol] + Phosphate [cytosol] + H+ [cytosol] + Hg2+ [extracellular space] | several | - | AWM76_RS08535 and AWM76_RS00515 and AWM76_RS08650 and AWM76_RS08545 and AWM76_RS02585 and AWM76_RS00720 and AWM76_RS00335 and AWM76_RS08580 | -
Hydrogen sulfide oxidation | Sulfate + H+ -> 2 O2 + H2S | cytosol | - | - | -

Subsystem: Inorganic Ion Transport and Metabolism